Glutamate metabolism in Enterococcus faecium H17575
Subsystem of AGORA2 Enterococcus faecium H17575, a genome-scale metabolic model of Enterococcus faecium H17575, version 2.01. It holds 6 reactions and 6 genes.

- D-Glutamate <-> L-glutamate in the cytosol. glutamate racemase (EC 5.1.1.3), encoded by 1157446.3.1408.peg.
- 2-Oxoglutarate + L-alanine <-> L-glutamate + Pyruvate in the cytosol. L-Alanine Transaminase (EC 2.6.1.2), encoded by 1157446.3.1525.peg.
- ATP + L-glutamate + Ammonium -> ADP + L-glutamine + proton + hydrogenphosphate in the cytosol. Glutamine Synthetase (EC 6.3.1.2), encoded by 1157446.3.1686_18.peg.
- L-glutamine + Water -> L-glutamate + Ammonium in the cytosol. glutaminase (EC 1.4.1.13, 1.4.7.1, 3.5.1.2, 3.5.1.38, 4.3.3.6, 6.3.4.2, 6.3.5.2, 6.3.5.4, 6.3.5.5), encoded by 1157446.3.1232.peg.
- L-glutamate + proton -> 4-Aminobutanoate + Carbon dioxide in the cytosol. Glutamate Decarboxylase (EC 4.1.1.15), encoded by SIA_RS04530.
- L-glutamate + Water + Nicotinamide adenine dinucleotide phosphate <-> 2-Oxoglutarate + proton + Nicotinamide adenine dinucleotide phosphate - reduced + Ammonium in the cytosol. glutamate dehydrogenase (NADP) (EC 1.4.1.4), encoded by 1157446.3.959_8.peg.